One subsystem of 1354.41 (emmamglass/PATHGENN), a genome-scale metabolic model of Enterococcus hirae: 25 reactions and 35 genes.
The model file names no subsystems; reactions are grouped by the subsystem or pathway that their identifiers have in BiGG, VMH, KEGG or MetaCyc, so a group may be only a fragment of its pathway.
Gene identifiers with a prefix, such as eft:M395_00600, appear to be sequence matches in KEGG and can belong to other species.

1. Protein-N(pai)-phosphohistidine:sugar N(pai)-phosphotransferase, EC 2.7.1.69
   beta-Lactose + Protein N-pros-phosphohistidine <-> Lactose-6-phosphate + Protein histidine  (cytosol)
   Genes: eft:M395_00600 or ser:SERP1791 or eat:EAT1b_1051 or sga:GALLO_1048 or eft:M395_00605 or lca:LSEI_A05 or str:Sterm_3458 or erm:EYR00_14535 or carn:FPV25_06905 or leq:BCB68_02665

2. Lactose 6-phosphate 6-phosphogalactohydrolase, EC 3.2.1.85
   H2O + Lactose-6-phosphate <-> 6-Phospho-D-galactose + beta-D-Glucose  (cytosol)
   Genes: eft:M395_00610

3. D-Galactose 6-phosphate ketol-isomerase, EC 5.3.1.26
   6-Phospho-D-galactose <-> D-Tagatose 6-phosphate  (cytosol)
   Genes: egv:EGCR1_15195 or eav:EH197_02510

4. ATP:D-tagatose-6-phosphate 1-phosphotransferase, EC 2.7.1.11, 2.7.1.144, 2.7.1.56
   ATP + D-Tagatose 6-phosphate <-> ADP + H+ + D-Tagatose 1,6-biphosphate  (cytosol)
   Genes: ehr:EHR_01715 or ehr:EHR_14015

5. D-Tagatose 1,6-Bisphosphate D-Glyceraldehyde-3-Phosphate-Lyase (Glycerone-Phosphate-Forming), EC 4.1.2.40
   D-Tagatose 1,6-biphosphate <-> Glyceraldehyde3-phosphate + Glycerone-phosphate  (cytosol)
   Genes: eav:EH197_10225 or eav:EH197_02495 or ehr:EHR_13805

6. CTP:D-Tagatose 6-phosphate 1-phosphotransferase, EC 2.7.1.11
   CTP + D-Tagatose 6-phosphate <-> H+ + CDP + D-Tagatose 1,6-biphosphate  (cytosol)
   Genes: ehr:EHR_14015

7. ITP:D-Tagatose 6-phosphate 1-phosphotransferase, EC 2.7.1.11
   ITP + D-Tagatose 6-phosphate <-> H+ + IDP + D-Tagatose 1,6-biphosphate  (cytosol)
   Genes: ehr:EHR_14015

8. UTP:D-Tagatose 6-phosphate 1-phosphotransferase, EC 2.7.1.11
   UTP + D-Tagatose 6-phosphate <-> UDP + H+ + D-Tagatose 1,6-biphosphate  (cytosol)
   Genes: ehr:EHR_14015

9. Protein-N(pai)-phosphohistidine:sugar N(pai)-phosphotransferase, EC 2.7.1.69
   Dulcose + Protein N-pros-phosphohistidine <-> Galactitol 1-phosphate + Protein histidine  (cytosol)
   Genes: has:Halsa_0653 or ehr:EHR_05265 or ehr:EHR_05270 or ehr:EHR_05275

10. Protein-N(Pai)-Phosphohistidine:D-Galactosamine N(Pai)-Phosphotransferase, EC 2.7.1.69
   D-Chondrosamine + Protein N-pros-phosphohistidine <-> D-Galactosamine 6-phosphate + Protein histidine  (cytosol)
   Genes: ppe:PEPE_0171

11. Lactose galactohydrolase, EC 3.2.1.108
   H2O + beta-Lactose <-> beta D-Galactose + ALPHA-D-GLUCOSE  (cytosol)
   Genes: edu:LIU_09225 or ehr:EHR_10875 or lrs:PX52LOC_03356

12. Melibiose Galactohydrolase, EC 3.2.1.22
   Melibiose + H2O <-> alpha-D-Galactose + ALPHA-D-GLUCOSE  (cytosol)
   Genes: ehr:EHR_10870

13. R06070, EC 3.2.1.-, 3.2.1.22
   Melitose + H2O <-> Sucrose + alpha-D-Galactose  (cytosol)
   Genes: ehr:EHR_10870

14. Sucrose Alpha-Glucohydrolase, EC 3.2.1.10, 3.2.1.20, 3.2.1.26
   H2O + Sucrose <-> D-Fructose + ALPHA-D-GLUCOSE  (cytosol)
   Genes: cbe:Cbei_0735 or ehr:EHR_11860 or ehr:EHR_13545

15. Stachyose Fructohydrolase, EC 3.2.1.26
   H2O + Stachyose <-> D-Fructose + Manninotriose  (cytosol)
   Genes: ehr:EHR_13545

16. Raffinose Fructohydrolase, EC 3.2.1.26
   H2O + Melitose <-> D-Fructose + Melibiose  (cytosol)
   Genes: ehr:EHR_13545

17. Manninotriose Galactohydrolase, EC 3.2.1.22
   Manninotriose + H2O <-> Galactose + Melibiose  (cytosol)
   Genes: ehr:EHR_10870

18. Galactosylglycerol Galactohydrolase, EC 3.2.1.22
   Galactosylglycerol + H2O <-> Glycerol + Galactose  (cytosol)
   Genes: ehr:EHR_10870

19. Melibiitol Galactohydrolase, EC 3.2.1.22
   Melibiitol + H2O <-> Galactose + Sorbitol  (cytosol)
   Genes: ehr:EHR_10870

20. Epimelibiose Galactohydrolase, EC 3.2.1.22
   Epimelibiose + H2O <-> D-Mannose + Galactose  (cytosol)
   Genes: ehr:EHR_10870

21. 3-O-Alpha-D-Galactosyl-1D-Myo-Inositol Galactohydrolase, EC 3.2.1.22
   Galactinol + H2O <-> L-Inositol + Galactose  (cytosol)
   Genes: ehr:EHR_10870

22. ATP:D-galactose 1-phosphotransferase, EC 2.7.1.6
   ATP + Galactose <-> D-Galactose 1-phosphate + ADP + H+  (cytosol)
   Genes: ehr:EHR_06845

23. UDPglucose:alpha-D-galactose-1-phosphate uridylyltransferase, EC 2.7.7.12
   UDP-glucose + D-Galactose 1-phosphate <-> UDP-galactose + Glucose-1-phosphate  (cytosol)
   Genes: ehr:EHR_10140

24. 4-epimerase, EC 5.1.3.2
   UDP-glucose <-> UDP-galactose  (cytosol)
   Genes: ehr:EHR_00085 or ehr:EHR_10135 or caci:CLOAM1261

25. R03634, EC 3.2.1.22
   Stachyose + H2O <-> Melitose + alpha-D-Galactose  (cytosol)
   Genes: ehr:EHR_10870

Subsystem: Galactose metabolism